One subsystem of Generated by homology with MetaCyc database (JunGeng/Microbiota-D3), a genome-scale metabolic model of Phocaeicola dorei DSM 17855: 6 reactions and 6 genes.

1. fumarase;fumarate hydratase;fumarase C;fumarase A;fumarase B, EC 4.2.1.2
   (S)-malate <-> fumarate + H2O  (system)
   Genes: GKD17_RS02900

2. succinate dehydrogenase (quinone), EC 1.3.5.1
   ETR-Quinones + succinate -> ETR-Quinols + fumarate  (system)
   Genes: GKD17_RS00135

3. malate dehydrogenase;malate dehydrogenase (NAD-linked);malate dehydrogenase (NAD), EC 1.1.1.37
   (S)-malate + NAD+ <-> NADH + oxaloacetate + H+  (system)
   Genes: mdh or GKD17_RS18485

4. citrate synthase, EC 2.3.3.16, 2.3.3.1
   acetyl-CoA + oxaloacetate + H2O -> citrate + CoA + H+  (system)
   Genes: GKD17_RS03465

5. citrate hydro-lyase;citrate dehydratase;citrate hydro-lyase (cis-aconitate-forming);aconitase;aconitate hydratase;Cytoplasmic aconitate hydratase
   citrate <-> cis-aconitate + H2O  (system)
   Genes: GKD17_RS03455

6. D-threo-isocitrate hydro-lyase (cis-aconitate-forming);aconitate hydratase;aconitase
   cis-aconitate + H2O <-> D-threo-isocitrate  (system)
   Genes: GKD17_RS03455

Subsystem: TCA cycle II (plants and fungi)